Metabolic pathways - Massilia varians (part 8 of 8)
KEGG pathway mvar01100
Organism: Massilia varians (Prokaryotes > Bacteria > Betaproteobacteria > Massilia)
Genes are placed on KEGG's reference pathway by orthology. The organism may not use every step.

## Further reactions
* Glutathione disulfide <=> Glutathione. 2 Glutathione + ROOH <=> Glutathione disulfide + H2O + ROH (R12578, EC 1.11.1.27). Catalysed by glutathione-dependent peroxiredoxin: MasN3_19260; glutaredoxin/glutathione-dependent peroxiredoxin: MasN3_12450.
* L-Fucose <=> L-Fucono-1,5-lactone. L-Fucose + NAD+ <=> L-Fucono-1,5-lactone + NADH + H+ (R08926, EC 1.1.1.122). Catalysed by D-threo-aldose 1-dehydrogenase: MasN3_22520.
* Nitroalkane <=> Nitrite. Ethylnitronate + Oxygen + Reduced FMN <=> Acetaldehyde + Nitrite + FMN + H2O (R00025, EC 1.13.12.16). Catalysed by nitronate monooxygenase: MasN3_02210, MasN3_02910, MasN3_18030.
* Peptide <=> L-Proline. Peptide + H2O <=> L-Proline + Peptide (R00135, EC 3.4.11.5). Catalysed by proline iminopeptidase: MasN3_03380.
* (R)-Malate <=> Pyruvate. (R)-Malate + NAD+ <=> Pyruvate + CO2 + NADH + H+ (R00215, EC 1.1.1.83). Catalysed by tartrate dehydrogenase/decarboxylase / D-malate dehydrogenase: MasN3_16590.
* 4-Hydroxy-2-oxoglutarate <=> Glyoxylate. 4-Hydroxy-2-oxoglutarate <=> Pyruvate + Glyoxylate (R00470, EC 4.1.3.42). Catalysed by 2-dehydro-3-deoxyphosphogluconate aldolase / (4S)-4-hydroxy-2-oxoglutarate aldolase: MasN3_40150.
* L-Asparagine <=> L-Aspartate. L-Asparagine + H2O <=> L-Aspartate + Ammonia (R00485, EC 3.5.1.1). Catalysed by L-asparaginase: MasN3_00490.
* L-Asparagine <=> L-Aspartate. ATP + L-Aspartate + L-Glutamine + H2O <=> AMP + Diphosphate + L-Asparagine + L-Glutamate (R00578, EC 6.3.5.4). Catalysed by asparagine synthase (glutamine-hydrolysing): MasN3_03790.
* ITP <=> IMP. ITP + H2O <=> IMP + Diphosphate (R00720, EC 3.6.1.66). Catalysed by XTP/dITP diphosphohydrolase: MasN3_40290.
* ITP <=> IDP. ATP + IDP <=> ADP + ITP (R00722, EC 2.7.4.6). Catalysed by nucleoside-diphosphate kinase: ndk.
* Ethanol <=> Acetaldehyde. Ethanol + NADP+ <=> Acetaldehyde + NADPH + H+ (R00746, EC 1.1.1.2). Catalysed by alcohol dehydrogenase (NADP+): yahK (MasN3_22370).
* Ethanol <=> Acetaldehyde. Ethanol + NAD+ <=> Acetaldehyde + NADH + H+ (R00754, EC 1.1.1.1). Catalysed by S-(hydroxymethyl)glutathione dehydrogenase / alcohol dehydrogenase: adhI, MasN3_42200; alcohol dehydrogenase, propanol-preferring: MasN3_30880; alcohol / (R,R)-butanediol / aldehyde dehydrogenase: MasN3_30800.
* ADP-ribose <=> D-Ribose 5-phosphate. ADP-ribose + H2O <=> AMP + D-Ribose 5-phosphate (R01054, EC 3.6.1.13, 3.6.1.-). Catalysed by ADP-ribose diphosphatase: MasN3_35690.
* O-Acetyl-L-homoserine <=> L-Homocysteine. O-Acetyl-L-homoserine + Hydrogen sulfide <=> L-Homocysteine + Acetate (R01287, EC 2.5.1.49). Catalysed by O-acetylhomoserine (thiol)-lyase: cysD_2, MasN3_38560.
* 5-Methylcytosine <=> Thymine. 5-Methylcytosine + H2O <=> Thymine + Ammonia (R01411, EC 3.5.4.1). Catalysed by cytosine/creatinine deaminase: MasN3_43050.
* 1,4-beta-D-Xylan <=> D-Xylose. D-Xylose + 1,4-beta-D-Xylan <=> 1,4-beta-D-Xylan + H2O (R01433, EC 3.2.1.37). Catalysed by xylan 1,4-beta-xylosidase: MasN3_09970, MasN3_29680.
* D-Xylose <=> D-Xylonolactone. D-Xylose + NAD+ <=> D-Xylonolactone + NADH + H+ (R01429, EC 1.1.1.175). Catalysed by D-xylose 1-dehydrogenase: MasN3_29430, MasN3_29960.
* D-Xylonolactone <=> D-Xylonate. D-Xylonolactone + H2O <=> D-Xylonate (R02427, EC 3.1.1.110). Catalysed by xylono-1,5-lactonase: xylC_1 (MasN3_29220), xylC_2 (MasN3_29420).
* D-Xylonate <=> 2-Dehydro-3-deoxy-D-xylonate. D-Xylonate <=> 2-Dehydro-3-deoxy-D-xylonate + H2O (R02429, EC 4.2.1.82). Catalysed by xylonate dehydratase: xylD (MasN3_29410).
* Cob(I)alamin <=> Cobamide coenzyme. ATP + Cob(I)alamin <=> Triphosphate + Cobamide coenzyme (R01492, EC 2.5.1.17). Catalysed by cob(I)alamin adenosyltransferase: MasN3_11380; cob(I)alamin adenosyltransferase: cobO.
* Deoxycytidine <=> dCMP. dCMP + H2O <=> Deoxycytidine + Orthophosphate (R01664, EC 3.1.3.5, 3.1.3.89). Catalysed by 5'-nucleotidase: MasN3_12980; 5'/3'-nucleotidase: surE; 5'-nucleotidase: MasN3_32620.
* Pyridoxal <=> Pyridoxamine. Pyridoxamine + H2O + Oxygen <=> Pyridoxal + Ammonia + Hydrogen peroxide (R01710, EC 1.4.3.5). Catalysed by pyridoxamine 5'-phosphate oxidase: MasN3_46570.
* Pyridoxal <=> Pyridoxine. Pyridoxine + Oxygen <=> Pyridoxal + Hydrogen peroxide (R01711, EC 1.4.3.5). Catalysed by pyridoxamine 5'-phosphate oxidase: MasN3_46570.
* (R)-S-Lactoylglutathione <=> (R)-Lactate. (R)-S-Lactoylglutathione + H2O <=> Glutathione + (R)-Lactate (R01736, EC 3.1.2.6). Catalysed by hydroxyacylglutathione hydrolase: gloB (MasN3_24680).
* O-Acetyl-L-homoserine <=> L-Homoserine. Acetyl-CoA + L-Homoserine <=> CoA + O-Acetyl-L-homoserine (R01776, EC 2.3.1.31). Catalysed by homoserine O-acetyltransferase/O-succinyltransferase: metX.
* D-Glucosamine <=> D-Glucosamine 6-phosphate. ATP + D-Glucosamine <=> ADP + D-Glucosamine 6-phosphate (R01961, EC 2.7.1.8). Catalysed by glucosamine kinase: MasN3_15360.
* O-Acetyl-L-homoserine <=> L-Homocysteine. O-Acetyl-L-homoserine + Thiosulfate + Thioredoxin + H+ <=> L-Homocysteine + Sulfite + Thioredoxin disulfide + Acetate (R02026). Catalysed by O-acetylhomoserine (thiol)-lyase: cysD_2, MasN3_38560.
* Imidazole-4-acetaldehyde <=> Imidazole-4-acetate. Imidazole-4-acetaldehyde + NAD+ + H2O <=> Imidazole-4-acetate + NADH + H+ (R04065, EC 1.2.1.3). Catalysed by aldehyde dehydrogenase (NAD+): MasN3_13200.
* Mannitol <=> D-Mannitol 1-phosphate. D-Mannitol 1-phosphate + H2O <=> Mannitol + Orthophosphate (R02167, EC 3.1.3.22). Catalysed by mannitol-1-/sugar-/sorbitol-6-phosphatase: MasN3_45660.
* Nicotinamide-beta-riboside <=> Nicotinamide. Nicotinamide-beta-riboside + Orthophosphate <=> Nicotinamide + alpha-D-Ribose 1-phosphate (R02294, EC 2.4.2.1). Catalysed by purine-nucleoside phosphorylase: xapA.
* Nicotinamide-beta-riboside <=> Nicotinamide D-ribonucleotide. Nicotinamide D-ribonucleotide + H2O <=> Nicotinamide-beta-riboside + Orthophosphate (R02323, EC 3.1.3.5). Catalysed by 5'-nucleotidase: MasN3_12980; 5'/3'-nucleotidase: surE.
* Nicotinamide D-ribonucleotide <=> NAD+. NAD+ + H2O <=> AMP + Nicotinamide D-ribonucleotide (R00103, EC 3.6.1.22). Catalysed by NAD+ diphosphatase: nudC.
* Nicotinamide D-ribonucleotide <=> NAD+. ATP + Nicotinamide D-ribonucleotide <=> Diphosphate + NAD+ (R00137, EC 2.7.7.18). Catalysed by nicotinate-nucleotide adenylyltransferase: nadD.
* Nicotinamide D-ribonucleotide <=> Nicotinate D-ribonucleotide. Nicotinamide D-ribonucleotide + H2O <=> Nicotinate D-ribonucleotide + Ammonia (R02322, EC 3.5.1.42). Catalysed by nicotinamide-nucleotide amidase: MasN3_46470.
* L-Rhamnose <=> L-Rhamnulose (R02437, EC 5.3.1.14). Catalysed by L-rhamnose isomerase / sugar isomerase: MasN3_20650.
* 2,4-Diketo-3-deoxy-L-fuconate <=> (S)-Lactate. 2,4-Diketo-3-deoxy-L-fuconate + H2O <=> (S)-Lactate + Pyruvate (R10691, EC 3.7.1.26). Catalysed by 2,4-didehydro-3-deoxy-L-rhamnonate hydrolase: MasN3_45920.
* Deoxycytidine <=> Deoxyuridine. Deoxycytidine + H2O <=> Deoxyuridine + Ammonia (R02485, EC 3.5.4.5). Catalysed by cytidine deaminase: cdd.
* Deoxyuridine <=> dUMP. ATP + Deoxyuridine <=> ADP + dUMP (R02099, EC 2.7.1.21). Catalysed by thymidine kinase: tdk.
* Deoxyuridine <=> dUMP. dUMP + H2O <=> Deoxyuridine + Orthophosphate (R02102, EC 3.1.3.5, 3.1.3.89). Catalysed by 5'-nucleotidase: MasN3_12980; 5'/3'-nucleotidase: surE; 5'-nucleotidase: MasN3_32620.
* Deoxyuridine <=> Uracil. Deoxyuridine + Orthophosphate <=> Uracil + 2-Deoxy-D-ribose 1-phosphate (R02484, EC 2.4.2.4, 2.4.2.1). Catalysed by thymidine phosphorylase: deoA; purine-nucleoside phosphorylase: xapA.
* (R)-Lactaldehyde <=> Methylglyoxal. (R)-Lactaldehyde + NAD+ <=> Methylglyoxal + NADH + H+ (R02527, EC 1.1.1.79). Catalysed by glyoxylate/hydroxypyruvate reductase: MasN3_01760.
* (R)-S-Lactoylglutathione <=> Methylglyoxal. (R)-S-Lactoylglutathione <=> Glutathione + Methylglyoxal (R02530, EC 4.4.1.5). Catalysed by lactoylglutathione lyase: gloA (MasN3_47700).
* beta-D-Fructose 6-phosphate <=> alpha-D-Glucose 6-phosphate. alpha-D-Glucose 6-phosphate <=> beta-D-Fructose 6-phosphate (R02740, EC 5.3.1.9). Catalysed by glucose-6-phosphate isomerase: pgi.
* 2-Deoxy-D-ribose 1-phosphate <=> 2-Deoxy-D-ribose 5-phosphate (R02749, EC 5.4.2.7). Catalysed by phosphopentomutase: deoB.
* 2-Deoxy-D-ribose 5-phosphate <=> D-Glyceraldehyde 3-phosphate. 2-Deoxy-D-ribose 5-phosphate <=> D-Glyceraldehyde 3-phosphate + Acetaldehyde (R01066, EC 4.1.2.4). Catalysed by deoxyribose-phosphate aldolase: deoC (MasN3_13190).
* 3-Oxoacyl-[acyl-carrier protein] <=> (3R)-3-Hydroxyacyl-[acyl-carrier protein]. (3R)-3-Hydroxyacyl-[acyl-carrier protein] + NADP+ <=> 3-Oxoacyl-[acyl-carrier protein] + NADPH + H+ (R02767, EC 1.1.1.100). Catalysed by 3-oxoacyl-[acyl-carrier protein] reductase: MasN3_00170, fabG_1, fabG_2.
* (3R)-3-Hydroxyacyl-[acyl-carrier protein] <=> trans-2,3-Dehydroacyl-[acyl-carrier protein]. (3R)-3-Hydroxyacyl-[acyl-carrier protein] <=> trans-2,3-Dehydroacyl-[acyl-carrier protein] + H2O (R10208, EC 4.2.1.59). Catalysed by 3-hydroxyacyl-[acyl-carrier-protein] dehydratase: fabZ.
* UDP-N-acetylmuramoyl-L-alanine <=> UDP-N-acetylmuramoyl-L-alanyl-D-glutamate. ATP + UDP-N-acetylmuramoyl-L-alanine + D-Glutamate <=> ADP + Orthophosphate + UDP-N-acetylmuramoyl-L-alanyl-D-glutamate (R02783, EC 6.3.2.9). Catalysed by UDP-N-acetylmuramoylalanine--D-glutamate ligase: murD (MasN3_12370).
* UDP-N-acetylmuramoyl-L-alanyl-gamma-D-glutamyl-L-lysine <=> UDPMurNAc(oyl-L-Ala-D-gamma-Glu-L-Lys-D-Ala-D-Ala). ATP + UDP-N-acetylmuramoyl-L-alanyl-gamma-D-glutamyl-L-lysine + D-Alanyl-D-alanine <=> ADP + Orthophosphate + UDPMurNAc(oyl-L-Ala-D-gamma-Glu-L-Lys-D-Ala-D-Ala) (R04573, EC 6.3.2.10). Catalysed by UDP-N-acetylmuramoyl-tripeptide--D-alanyl-D-alanine ligase: murF.
* UDPMurNAc(oyl-L-Ala-D-gamma-Glu-L-Lys-D-Ala-D-Ala) <=> MurAc(oyl-L-Ala-D-gamma-Glu-L-Lys-D-Ala-D-Ala)-diphospho-undecaprenol. UDPMurNAc(oyl-L-Ala-D-gamma-Glu-L-Lys-D-Ala-D-Ala) + di-trans,poly-cis-Undecaprenyl phosphate <=> UMP + MurAc(oyl-L-Ala-D-gamma-Glu-L-Lys-D-Ala-D-Ala)-diphospho-undecaprenol (R05629, EC 2.7.8.13). Catalysed by phospho-N-acetylmuramoyl-pentapeptide-transferase: mraY.
* MurAc(oyl-L-Ala-D-gamma-Glu-L-Lys-D-Ala-D-Ala)-diphospho-undecaprenol <=> Undecaprenyl-diphospho-N-acetylmuramoyl-(N-acetylglucosamine)-L-alanyl-gamma-D-glutamyl-L-lysyl-D-alanyl-D-alanine. MurAc(oyl-L-Ala-D-gamma-Glu-L-Lys-D-Ala-D-Ala)-diphospho-undecaprenol + UDP-N-acetyl-alpha-D-glucosamine <=> Undecaprenyl-diphospho-N-acetylmuramoyl-(N-acetylglucosamine)-L-alanyl-gamma-D-glutamyl-L-lysyl-D-alanyl-D-alanine + UDP (R05662, EC 2.4.1.227). Catalysed by UDP-N-acetylglucosamine--N-acetylmuramyl-(pentapeptide) pyrophosphoryl-undecaprenol N-acetylglucosamine transferase: murG.
* XTP <=> Xanthosine 5'-phosphate. XTP + H2O <=> Xanthosine 5'-phosphate + Diphosphate (R02720, EC 3.6.1.66). Catalysed by XTP/dITP diphosphohydrolase: MasN3_40290.
* Pantetheine <=> Pantetheine 4'-phosphate. ATP + Pantetheine <=> ADP + Pantetheine 4'-phosphate (R02971, EC 2.7.1.33). Catalysed by type III pantothenate kinase: coaX.
* Leukotriene B4 <=> Leukotriene A4. Leukotriene A4 + H2O <=> Leukotriene B4 (R03057, EC 3.3.2.6). Catalysed by leukotriene-A4 hydrolase: pepN_1 (MasN3_06020).
* UDP-N-acetylmuramoyl-L-alanine <=> UDP-N-acetylmuramate. ATP + UDP-N-acetylmuramate + L-Alanine <=> ADP + Orthophosphate + UDP-N-acetylmuramoyl-L-alanine (R03193, EC 6.3.2.8). Catalysed by UDP-N-acetylmuramate--alanine ligase: murC (MasN3_12400).
* 4-Trimethylammoniobutanal <=> 4-Trimethylammoniobutanoate. 4-Trimethylammoniobutanal + NAD+ + H2O <=> 4-Trimethylammoniobutanoate + NADH + H+ (R03283, EC 1.2.1.3). Catalysed by aldehyde dehydrogenase (NAD+): MasN3_13200.
* 2-Carboxy-2,5-dihydro-5-oxofuran-2-acetate <=> 2-Oxo-2,3-dihydrofuran-5-acetate. 2-Carboxy-2,5-dihydro-5-oxofuran-2-acetate <=> 2-Oxo-2,3-dihydrofuran-5-acetate + CO2 (R03470, EC 4.1.1.44). Catalysed by 4-carboxymuconolactone decarboxylase: MasN3_45910.
* 2',3'-Cyclic AMP <=> 3'-AMP. 2',3'-Cyclic AMP + H2O <=> 3'-AMP (R03537, EC 3.1.4.16). Catalysed by 2',3'-cyclic-nucleotide 2'-phosphodiesterase / 3'-nucleotidase: cpdB (MasN3_24170).
* 3'-AMP <=> Adenosine. 3'-AMP + H2O <=> Adenosine + Orthophosphate (R01562, EC 3.1.3.6). Catalysed by 2',3'-cyclic-nucleotide 2'-phosphodiesterase / 3'-nucleotidase: cpdB; 5'/3'-nucleotidase: surE.
* 2',3'-Cyclic UMP <=> 3'-UMP. 2',3'-Cyclic UMP + H2O <=> 3'-UMP (R03538, EC 3.1.4.16). Catalysed by 2',3'-cyclic-nucleotide 2'-phosphodiesterase / 3'-nucleotidase: cpdB.
* 3'-UMP <=> Uridine. 3'-UMP + H2O <=> Uridine + Orthophosphate (R01877, EC 3.1.3.6). Catalysed by 2',3'-cyclic-nucleotide 2'-phosphodiesterase / 3'-nucleotidase: cpdB; 5'/3'-nucleotidase: surE.
* Carbamate <=> Carbamoyl phosphate. ATP + Carbamate <=> ADP + Carbamoyl phosphate (R01395, EC 6.3.5.5). Catalysed by carbamoyl-phosphate synthase large subunit: carB; carbamoyl-phosphate synthase small subunit: carA.
* Hydrogen selenide <=> Selenophosphoric acid. ATP + Hydrogen selenide + H2O <=> AMP + Selenophosphoric acid + Orthophosphate (R03595, EC 2.7.9.3). Catalysed by selenide, water dikinase: selD (MasN3_21240).
* Glutaminyl-tRNA <=> L-Glutamine. ATP + L-Glutamine + tRNA(Gln) <=> AMP + Diphosphate + Glutaminyl-tRNA (R03652, EC 6.1.1.18). Catalysed by glutaminyl-tRNA synthetase: glnS (MasN3_14920).
* Phylloquinone <=> Phylloquinol. Phylloquinone + NADH + H+ <=> Phylloquinol + NAD+ (R03816, EC 1.6.5.2). Catalysed by NAD(P)H dehydrogenase (quinone): MasN3_24510, MasN3_25610.
* Glutaminyl-tRNA <=> L-Glutamyl-tRNA(Gln). Glutaminyl-tRNA + L-Glutamate + Orthophosphate + ADP <=> L-Glutamyl-tRNA(Gln) + L-Glutamine + ATP + H2O (R03905, EC 6.3.5.7). Catalysed by aspartyl-tRNA(Asn)/glutamyl-tRNA(Gln) amidotransferase subunit A: gatA (MasN3_10170); aspartyl-tRNA(Asn)/glutamyl-tRNA(Gln) amidotransferase subunit B: gatB (MasN3_10160); aspartyl-tRNA(Asn)/glutamyl-tRNA(Gln) amidotransferase subunit C: gatC (MasN3_10180).
* 2',3'-Cyclic CMP <=> 3'-CMP. 2',3'-Cyclic CMP + H2O <=> 3'-CMP (R03929, EC 3.1.4.16). Catalysed by 2',3'-cyclic-nucleotide 2'-phosphodiesterase / 3'-nucleotidase: cpdB.
* 3'-CMP <=> Cytidine. 3'-CMP + H2O <=> Cytidine + Orthophosphate (R02370, EC 3.1.3.6). Catalysed by 2',3'-cyclic-nucleotide 2'-phosphodiesterase / 3'-nucleotidase: cpdB; 5'/3'-nucleotidase: surE.
* Chloranil <=> Tetrachlorohydroquinone. Tetrachlorohydroquinone + NAD+ <=> Chloranil + NADH + H+ (R11585, EC 1.1.1.404). Catalysed by tetrachlorobenzoquinone reductase: MasN3_30340.
* 2-Methylbut-2-enoyl-CoA <=> (S)-2-Methylbutanoyl-CoA. (S)-2-Methylbutanoyl-CoA + Acceptor <=> 2-Methylbut-2-enoyl-CoA + Reduced acceptor (R03172, EC 1.3.8.1, 1.3.8.7). Catalysed by butyryl-CoA dehydrogenase: acads; acyl-CoA dehydrogenase: MasN3_23460.
* 5-Hydroxyindoleacetaldehyde <=> 5-Hydroxyindoleacetate. 5-Hydroxyindoleacetaldehyde + NAD+ + H2O <=> 5-Hydroxyindoleacetate + H+ + NADH (R04903, EC 1.2.1.3). Catalysed by aldehyde dehydrogenase (NAD+): MasN3_13200.
* Se-Methyl-L-selenocysteine <=> Methaneselenol. Se-Methyl-L-selenocysteine + H2O <=> Pyruvate + Ammonia + Methaneselenol (R09366, EC 4.4.1.1). Catalysed by cystathionine gamma-lyase: MasN3_17560.
* L-Selenocystathionine <=> Selenohomocysteine. L-Selenocystathionine + H2O <=> Selenohomocysteine + Ammonia + Pyruvate (R04941, EC 4.4.1.13). Catalysed by cysteine-S-conjugate beta-lyase: metC.
* Selenohomocysteine <=> L-Selenomethionine. Selenohomocysteine + 5-Methyltetrahydropteroyltri-L-glutamate <=> L-Selenomethionine + Tetrahydropteroyltri-L-glutamate (R09365, EC 2.1.1.13). Catalysed by 5-methyltetrahydrofolate--homocysteine methyltransferase: metH.
* L-Selenomethionine <=> Methaneselenol. L-Selenomethionine + H2O <=> Methaneselenol + Ammonia + 2-Oxobutanoate (R04770, EC 4.4.1.1). Catalysed by cystathionine gamma-lyase: MasN3_17560.
* L-Selenomethionine <=> Selenomethionyl-tRNA(Met). ATP + L-Selenomethionine + tRNA(Met) <=> AMP + Diphosphate + Selenomethionyl-tRNA(Met) (R04773, EC 6.1.1.10). Catalysed by methionyl-tRNA synthetase: metG (MasN3_34350).
* D-Urobilinogen <=> Bilirubin beta-diglucuronide. Bilirubin beta-diglucuronide + 2 H2O + 3 Reduced acceptor <=> D-Urobilinogen + 2 D-Glucuronate + 3 Acceptor (R04979, EC 3.2.1.31). Catalysed by beta-glucuronidase: uidA.
* 2',3'-Cyclic GMP <=> Guanosine 3'-phosphate. 2',3'-Cyclic GMP + H2O <=> Guanosine 3'-phosphate (R05135, EC 3.1.4.16). Catalysed by 2',3'-cyclic-nucleotide 2'-phosphodiesterase / 3'-nucleotidase: cpdB.
* Guanosine 3'-phosphate <=> Guanosine. Guanosine 3'-phosphate + H2O <=> Guanosine + Orthophosphate (R02148, EC 3.1.3.6). Catalysed by 2',3'-cyclic-nucleotide 2'-phosphodiesterase / 3'-nucleotidase: cpdB; 5'/3'-nucleotidase: surE.
* trans-3-Chloroacrylic acid <=> trans-3-Chloroallyl aldehyde. trans-3-Chloroallyl aldehyde + H2O <=> trans-3-Chloroacrylic acid + 2 H+ (R05237, EC 1.2.1.3). Catalysed by aldehyde dehydrogenase (NAD+): MasN3_13200.
* trans-3-Chloroallyl aldehyde <=> trans-3-Chloro-2-propene-1-ol. trans-3-Chloro-2-propene-1-ol + NAD+ <=> trans-3-Chloroallyl aldehyde + NADH + H+ (R05233, EC 1.1.1.1). Catalysed by S-(hydroxymethyl)glutathione dehydrogenase / alcohol dehydrogenase: adhI, MasN3_42200; alcohol dehydrogenase, propanol-preferring: MasN3_30880.
* cis-3-Chloroacrylic acid <=> cis-3-Chloroallyl aldehyde. cis-3-Chloroallyl aldehyde + H2O <=> cis-3-Chloroacrylic acid + 2 H+ (R05238, EC 1.2.1.3). Catalysed by aldehyde dehydrogenase (NAD+): MasN3_13200.
* cis-3-Chloroallyl aldehyde <=> cis-3-Chloro-2-propene-1-ol. cis-3-Chloro-2-propene-1-ol + NAD+ <=> cis-3-Chloroallyl aldehyde + NADH + H+ (R05234, EC 1.1.1.1). Catalysed by S-(hydroxymethyl)glutathione dehydrogenase / alcohol dehydrogenase: adhI, MasN3_42200; alcohol dehydrogenase, propanol-preferring: MasN3_30880.
* Chloroacetic acid <=> Chloroacetaldehyde. Chloroacetaldehyde + NAD+ + H2O <=> Chloroacetic acid + NADH + H+ (R05286, EC 1.2.1.3). Catalysed by aldehyde dehydrogenase (NAD+): MasN3_13200.
* Chloroacetic acid <=> Glycolate. Chloroacetic acid + H2O <=> Glycolate + Hydrochloric acid (R05287, EC 3.8.1.2, 3.8.1.3). Catalysed by 2-haloacid dehalogenase: MasN3_20870; haloacetate dehalogenase: MasN3_29060.
* cis-2-Chloro-4-carboxymethylenebut-2-en-1,4-olide <=> 2-Chloromaleylacetate. cis-2-Chloro-4-carboxymethylenebut-2-en-1,4-olide + H2O <=> 2-Chloromaleylacetate (R05511, EC 3.1.1.45). Catalysed by carboxymethylenebutenolidase: MasN3_11240.
* D-Galactarate <=> 5-Dehydro-4-deoxy-D-glucarate. D-Galactarate <=> 5-Dehydro-4-deoxy-D-glucarate + H2O (R05608, EC 4.2.1.42). Catalysed by galactarate dehydratase: garD (MasN3_46840).
* Phenanthrene-3,4-diol <=> 2-Hydroxy-2H-benzo[h]chromene-2-carboxylate. Phenanthrene-3,4-diol + Oxygen <=> 2-Hydroxy-2H-benzo[h]chromene-2-carboxylate (R05650, EC 1.13.11.-). Catalysed by extradiol dioxygenase: MasN3_30270.
* L-Allothreonine <=> Glycine. L-Allothreonine <=> Glycine + Acetaldehyde (R06171, EC 4.1.2.48). Catalysed by threonine aldolase: ltaE.
* (R,R)-Tartaric acid <=> 2-Hydroxy-3-oxosuccinate. (R,R)-Tartaric acid + NAD+ <=> 2-Hydroxy-3-oxosuccinate + NADH + H+ (R06180, EC 1.1.1.93). Catalysed by tartrate dehydrogenase/decarboxylase / D-malate dehydrogenase: MasN3_16590.
* 2-Fluorobenzoate <=> 2-Fluorocyclohexadiene-cis,cis-1,2-diol-1-carboxylate. 2-Fluorobenzoate + NADH + H+ + Oxygen <=> 2-Fluorocyclohexadiene-cis,cis-1,2-diol-1-carboxylate + NAD+ (R08100, EC 1.14.12.10). Catalysed by benzoate/toluate 1,2-dioxygenase subunit alpha: benA; benzoate/toluate 1,2-dioxygenase subunit beta: benB; benzoate/toluate 1,2-dioxygenase reductase component: benC.
* 3-Fluorobenzoate <=> 5-Fluorocyclohexadiene-cis,cis-1,2-diol-1-carboxylate. 3-Fluorobenzoate + NADH + H+ + Oxygen <=> 5-Fluorocyclohexadiene-cis,cis-1,2-diol-1-carboxylate + NAD+ (R08109, EC 1.14.12.10). Catalysed by benzoate/toluate 1,2-dioxygenase subunit alpha: benA; benzoate/toluate 1,2-dioxygenase subunit beta: benB; benzoate/toluate 1,2-dioxygenase reductase component: benC.
* 5-Fluorocyclohexadiene-cis,cis-1,2-diol-1-carboxylate <=> 4-Fluorocatechol. 5-Fluorocyclohexadiene-cis,cis-1,2-diol-1-carboxylate + NAD+ <=> 4-Fluorocatechol + NADH + CO2 + H+ (R08112, EC 1.3.1.25). Catalysed by dihydroxycyclohexadiene carboxylate dehydrogenase: benD.
* 4-Fluorocatechol <=> 3-Fluoro-cis,cis-muconate. 4-Fluorocatechol + Oxygen <=> 3-Fluoro-cis,cis-muconate (R08115, EC 1.13.11.1). Catalysed by catechol 1,2-dioxygenase: catA_1.
* 3-Fluoro-cis,cis-muconate <=> 4-Fluoromuconolactone (R08116, EC 5.5.1.1). Catalysed by muconate cycloisomerase: catB.
* 4-Fluoromuconolactone <=> 2-Maleylacetate. 4-Fluoromuconolactone + H2O <=> 2-Maleylacetate + Hydrofluoric acid (R08121, EC 3.1.1.45). Catalysed by carboxymethylenebutenolidase: MasN3_11240.
* 4-Fluorobenzoate <=> 4-Fluorocyclohexadiene-cis,cis-1,2-diol-1-carboxylate. 4-Fluorobenzoate + NADH + H+ + Oxygen <=> 4-Fluorocyclohexadiene-cis,cis-1,2-diol-1-carboxylate + NAD+ (R08110, EC 1.14.12.10). Catalysed by benzoate/toluate 1,2-dioxygenase subunit alpha: benA; benzoate/toluate 1,2-dioxygenase subunit beta: benB; benzoate/toluate 1,2-dioxygenase reductase component: benC.
* 4-Fluorocyclohexadiene-cis,cis-1,2-diol-1-carboxylate <=> 4-Fluorocatechol. 4-Fluorocyclohexadiene-cis,cis-1,2-diol-1-carboxylate + NAD+ <=> 4-Fluorocatechol + NADH + CO2 + H+ (R08113, EC 1.3.1.25). Catalysed by dihydroxycyclohexadiene carboxylate dehydrogenase: benD.
* Linamarin <=> Acetone cyanohydrin. Linamarin + H2O <=> Acetone cyanohydrin + beta-D-Glucose (R10040, EC 3.2.1.21). Catalysed by beta-glucosidase: MasN3_01810, MasN3_04390, MasN3_29450, MasN3_29670; beta-glucosidase: MasN3_04400, MasN3_29540.
* Furfural <=> 2-Furoate. Furfural + H2O + Oxygen <=> 2-Furoate + Hydrogen peroxide (R10212). Catalysed by 5-(hydroxymethyl)furfural/furfural oxidase: MasN3_29710.
* 2-Furoate <=> 2-Furoyl-CoA. ATP + 2-Furoate + CoA <=> AMP + Diphosphate + 2-Furoyl-CoA (R02986, EC 6.2.1.31). Catalysed by 2-furoate---CoA ligase: MasN3_29770.
* 2-Furoyl-CoA <=> S-(5-Hydroxy-2-furoyl)-CoA. 2-Furoyl-CoA + Acceptor + H2O <=> S-(5-Hydroxy-2-furoyl)-CoA + Reduced acceptor (R02987, EC 1.3.99.8). Catalysed by 2-furoyl-CoA dehydrogenase large subunit: cutL (MasN3_29740); 2-furoyl-CoA dehydrogenase FAD binding subunit: cutM (MasN3_29750); 2-furoyl-CoA dehydrogenase 2Fe-2S iron sulfur subunit: MasN3_29760.
* 2-Oxoglutaryl-CoA <=> 2-Oxoglutarate. 2-Oxoglutaryl-CoA + H2O <=> 2-Oxoglutarate + CoA (R10210). Catalysed by 2-oxoglutaroyl-CoA hydrolase: MasN3_29800.
* L-Allothreonine <=> L-2-Amino-3-oxobutanoic acid. L-Allothreonine + NADP+ <=> L-2-Amino-3-oxobutanoic acid + NADPH + H+ (R10851, EC 1.1.1.381). Catalysed by 3-hydroxy acid dehydrogenase / malonic semialdehyde reductase: MasN3_18400.
* (S)-2-Aminobutanoate <=> 2-Oxobutanoate. (S)-2-Aminobutanoate + 2-Oxoglutarate <=> 2-Oxobutanoate + L-Glutamate (R10991, EC 2.6.1.42). Catalysed by branched-chain amino acid aminotransferase: MasN3_19000.
* (S)-2-Aminobutanoate <=> gamma-L-Glutamyl-L-2-aminobutyrate. ATP + L-Glutamate + (S)-2-Aminobutanoate <=> ADP + Orthophosphate + gamma-L-Glutamyl-L-2-aminobutyrate (R10993, EC 6.3.2.2). Catalysed by glutamate---cysteine ligase: gshA_1, gshA_2.
* gamma-L-Glutamyl-L-2-aminobutyrate <=> Ophthalmate. ATP + gamma-L-Glutamyl-L-2-aminobutyrate + Glycine <=> ADP + Orthophosphate + Ophthalmate (R10994, EC 6.3.2.3). Catalysed by glutathione synthase: gshB.
* H. pylori KDO2-lipid IVA <=> Stearoyl-KDO2-lipid IVA. Octadecanoyl-[acyl-carrier protein] + H. pylori KDO2-lipid IVA <=> Stearoyl-KDO2-lipid IVA + Acyl-carrier protein (R12193, EC 2.3.1.-). Catalysed by Kdo2-lipid IVA lauroyltransferase/acyltransferase: MasN3_05000, MasN3_05010.
* Acyl-[acyl-carrier protein] <=> Acyl phosphate. Acyl-[acyl-carrier protein] + Orthophosphate <=> Acyl phosphate + Acyl-carrier protein (R12240, EC 2.3.1.274). Catalysed by phosphate acyltransferase: plsX (MasN3_34030).
* Daidzin <=> Daidzein. Daidzin + H2O <=> Daidzein + beta-D-Glucose (R13051, EC 3.2.1.21). Catalysed by beta-glucosidase: MasN3_01810, MasN3_04390, MasN3_29450, MasN3_29670; beta-glucosidase: MasN3_04400, MasN3_29540.
* Acyl-[acyl-carrier protein] + Malonyl-[acyl-carrier protein] <=> 3-Oxoacyl-[acyl-carrier protein] + CO2 + Acyl-carrier protein (R02768, EC 2.3.1.179, 2.3.1.41). Catalysed by 3-oxoacyl-[acyl-carrier-protein] synthase I: MasN3_32160; 3-oxoacyl-[acyl-carrier-protein] synthase II: fabF_1, fabF_2.

## Other genes on the map
* fixN (MasN3_33360): cytochrome c oxidase, cbb3-type subunit I [K00404; EC 7.1.1.9]
* MasN3_33350: cytochrome-c oxidase, cbb3-type subunit II [K00405]
* MasN3_33330: Cbb3-type cytochrome c oxidase subunit [K00406]
* MasN3_33340: hypothetical protein [K00407]
* petA (MasN3_04550): ubiquinol-cytochrome c reductase iron-sulfur subunit [K00411; EC 7.1.1.8]
* petB (MasN3_04540): cytochrome b [K00412]
* petC (MasN3_04530): cytochrome c [K00413]
* MasN3_00110: aminotransferase [K00507; EC 1.14.19.1]
* MasN3_42050: aminotransferase [K00507; EC 1.14.19.1]
* atpB (MasN3_02640): ATP synthase subunit a [K02108]
* atpF (MasN3_02660): ATP synthase subunit b [K02109]
* atpE (MasN3_02650): ATP synthase subunit c [K02110]
* atpA1 (MasN3_02680): ATP synthase subunit alpha 1 [K02111; EC 7.1.2.2, 7.2.2.1]
* atpD1 (MasN3_02700): ATP synthase subunit beta 1 [K02112; EC 7.1.2.2, 7.2.2.1]
* atpH (MasN3_02670): ATP synthase subunit delta [K02113]
* atpC (MasN3_02710): ATP synthase epsilon chain [K02114]
* atpG (MasN3_02690): ATP synthase gamma chain [K02115]
* MasN3_11800: cytochrome c oxidase assembly protein [K02258]
* coxA (MasN3_11780): cytochrome c oxidase subunit 1 [K02274; EC 7.1.1.9]
* MasN3_37070: cytochrome c oxidase subunit I [K02274; EC 7.1.1.9]
* MasN3_11770: cytochrome c oxidase subunit 2 [K02275; EC 7.1.1.9]
* MasN3_37060: cytochrome c oxidase subunit II [K02275; EC 7.1.1.9]
* MasN3_45960: cytochrome c oxidase subunit II [K02275; EC 7.1.1.9]
* coIII (MasN3_11810): MFS transporter [K02276; EC 7.1.1.9]
* MasN3_28130: cytochrome o ubiquinol oxidase subunit III [K02299]
* qoxD (MasN3_28120): cytochrome o ubiquinol oxidase subunit IV [K02300]
* waaC (MasN3_44840): heptosyltransferase I [K02841; EC 2.4.99.23]
* waaF (MasN3_14440): ADP-heptose--LPS heptosyltransferase II [K02843; EC 2.4.99.24]
* ftsI_1 (MasN3_12330): peptidoglycan synthetase FtsI [K03587; EC 3.4.16.4]
* ftsI_2 (MasN3_30060): peptidoglycan synthetase FtsI [K03587; EC 3.4.16.4]
* mtgA (MasN3_45060): monofunctional biosynthetic peptidoglycan transglycosylase [K03814; EC 2.4.99.28]
* ndh (MasN3_22530): NADH dehydrogenase [K03885; EC 1.6.5.9]
* MasN3_06940: penicillin-binding protein 1A [K05366; EC 2.4.99.28, 3.4.16.4]
* MasN3_24060: penicillin-binding protein 1A [K05366; EC 2.4.99.28, 3.4.16.4]
* MasN3_27980: penicillin-binding protein [K05366; EC 2.4.99.28, 3.4.16.4]
* MasN3_39370: penicillin-binding protein [K05366; EC 2.4.99.28, 3.4.16.4]
* mrdA (MasN3_10220): penicillin-binding protein [K05515; EC 3.4.16.4]
* MasN3_49500: peptidase [K07258; EC 3.4.16.4]
* MasN3_28080: hypothetical protein [K08738]
* MasN3_42560: hypothetical protein [K08738]
* MasN3_46030: hypothetical protein [K08738]
* MasN3_45970: cytochrome c oxidase subunit I [K15408; EC 7.1.1.9]

## Modules complete in this genome
* Valine/isoleucine biosynthesis, pyruvate => valine / 2-oxobutanoate => isoleucine (M00019)
* Serine biosynthesis, glycerate-3P => serine (M00020)
* Cysteine biosynthesis, serine => cysteine (M00021)
* Shikimate pathway, phosphoenolpyruvate + erythrose-4P => chorismate (M00022)
* Tryptophan biosynthesis, chorismate => tryptophan (M00023)
* Phenylalanine biosynthesis, chorismate => phenylpyruvate => phenylalanine (M00024)
* Tyrosine biosynthesis, chorismate => HPP => tyrosine (M00025)
* Riboflavin biosynthesis, plants and bacteria, GTP => riboflavin/FMN/FAD (M00125)
* Tetrahydrofolate biosynthesis, GTP => THF (M00126)
* Histidine biosynthesis, PRPP => histidine (M00026)
* Pyrimidine degradation, uracil => beta-alanine, thymine => 3-aminoisobutanoate (M00046)
* De novo purine biosynthesis, PRPP + glutamine => IMP (M00048)
* Adenine ribonucleotide biosynthesis, IMP => ADP,ATP (M00049)
* Guanine ribonucleotide biosynthesis, IMP => GDP,GTP (M00050)
* Pyrimidine ribonucleotide biosynthesis, UMP => UDP/UTP,CDP/CTP (M00052)
* Cytochrome c oxidase, cbb3-type (M00156)
* Deoxyribonucleotide biosynthesis, ADP/GDP/CDP/UDP => dATP/dGTP/dCTP/dUTP (M00053)
* Leucine degradation, leucine => acetoacetate + acetyl-CoA (M00036)
* beta-Oxidation, acyl-CoA synthesis (M00086)
* CMP-KDO biosynthesis, ribulose-5P => CMP-KDO (M00063)
* ADP-LDmanHep biosynthesis, sedoheptulose-7P => ADP-LDmanHep (M00064)
* Cysteine biosynthesis, homocysteine + serine => cysteine (M00338)
* Tyrosine degradation, tyrosine => homogentisate (M00044)
* Histidine degradation, histidine => N-formiminoglutamate => glutamate (M00045)
* NADH:quinone oxidoreductase, prokaryotes (M00144)
* Succinate dehydrogenase, prokaryotes (M00149)
* Citrate cycle, first carbon oxidation, oxaloacetate => 2-oxoglutarate (M00010)
* Citrate cycle, second carbon oxidation, 2-oxoglutarate => oxaloacetate (M00011)
* Glyoxylate cycle (M00012)
* Glycolysis, core module involving three-carbon compounds (M00002)
* Gluconeogenesis, oxaloacetate => fructose-6P (M00003)
* PRPP biosynthesis, ribose-5P => PRPP (M00005)
* Glycolysis (Embden-Meyerhof pathway), glucose => pyruvate (M00001)
* NAD biosynthesis, aspartate => quinolinate => NAD (M00115)
* Ubiquinone biosynthesis, prokaryotes, chorismate (+ polyprenyl-PP) => ubiquinol (M00117)
* Glutathione biosynthesis, glutamate => glutathione (M00118)
* Pentose phosphate pathway, non-oxidative phase, fructose-6P => ribose-5P (M00007)
* Citrate cycle (TCA cycle, Krebs cycle) (M00009)
* Proline biosynthesis, glutamate => proline (M00015)
* Lysine biosynthesis, succinyl-DAP pathway, aspartate => lysine (M00016)
* Threonine biosynthesis, aspartate => homoserine => threonine (M00018)
* Coenzyme A biosynthesis, pantothenate => CoA (M00120)
* Heme biosynthesis, plants and bacteria, glutamate => heme (M00121)
* Cobalamin biosynthesis, cobyrinate a,c-diamide => cobalamin (M00122)
* Biotin biosynthesis, pimeloyl-ACP/CoA => biotin (M00123)
* Lycopene biosynthesis, geranylgeranyl-PP => lycopene (M00097)
* Cytochrome bc1 complex respiratory unit (M00151)
* Cytochrome c oxidase, prokaryotes (M00155)
* UDP-Glc biosynthesis, Glc => UDP-Glc (M00549)
* Glycine cleavage system (M00621)
* Galactose degradation, Leloir pathway, galactose => alpha-D-glucose-1P (M00632)
* Cytochrome o ubiquinol oxidase (M00417)
* UDP-Gal biosynthesis, Gal => UDP-Gal (M00554)
* Benzoate degradation, benzoate => catechol / methylbenzoate => methylcatechol (M00551)
* Catechol ortho-cleavage, catechol => 3-oxoadipate (M00568)
* Isoleucine biosynthesis, threonine => 2-oxobutanoate => isoleucine (M00570)
* F-type ATPase, prokaryotes and chloroplasts (M00157)
* Leucine biosynthesis, 2-oxoisovalerate => 2-oxoisocaproate (M00432)
* Fatty acid biosynthesis, initiation (M00082)
* CAM (Crassulacean acid metabolism), dark (M00168)
* Pyruvate oxidation, pyruvate => acetyl-CoA (M00307)
* Phosphatidylethanolamine (PE) biosynthesis, PA => PS => PE (M00093)
* Arginine biosynthesis, ornithine => arginine (M00844)
* dTDP-L-Rha biosynthesis, Glc-1P => dTDP-L-Rha (M00793)
* Arginine succinyltransferase pathway, arginine => glutamate (M00879)
* Lipoic acid biosynthesis, plants and bacteria, octanoyl-ACP => dihydrolipoyl-E2/H (M00881)
* Molybdenum cofactor biosynthesis, GTP => molybdenum cofactor (M00880)
* Pyrimidine deoxyribonucleotide biosynthesis, UDP => dTTP (M00938)
* Proline degradation, proline => glutamate (M00970)
* Guanine ribonucleotide degradation, GMP => Urate (M00959)
* UDP-GlcNAc biosynthesis, prokaryotes, Fru-6P => UDP-GlcNAc (M00909)
* Adenine ribonucleotide degradation, AMP => Urate (M00958)
* UDP-MurNAc biosynthesis, Fru-6P => UDP-MurNAc (M00995)
* GDP-L-Fuc biosynthesis, GDP-Man => GDP-L-Fuc (M01016)
* UDP-GalNAcA biosynthesis, UDP-GlcNAc => UDP-GalNAcA (M01036)
* PreQ1 biosynthesis, GTP => 7-Aminomethyl-7-deazaguanine (M00988)
* UDP-ManNAcA biosynthesis, UDP-GlcNAc => UDP-ManNAcA (M01014)
* UDP-MurNAc biosynthesis, anhMurNAc => UDP-MurNAc (M00996)
* UDP-Galf biosynthesis, UDP-Glc => UDP-Galf (M01004)
* Methylcitrate cycle (M00982)
* GDP-Man biosynthesis, Fru-6P => GDP-Man (M01000)
* GDP-6-deoxy-Tal biosynthesis, GDP-Man => GDP-6-deoxy-Tal (M01019)

## Related pathways
* Glycolysis / Gluconeogenesis; Citrate cycle (TCA cycle); Pentose phosphate pathway; Pentose and glucuronate interconversions; Fructose and mannose metabolism; Galactose metabolism; Ascorbate and aldarate metabolism; Fatty acid biosynthesis; Fatty acid degradation; Ubiquinone and other terpenoid-quinone biosynthesis; Oxidative phosphorylation; Arginine biosynthesis; Purine metabolism; Pyrimidine metabolism; Alanine, aspartate and glutamate metabolism; Glycine, serine and threonine metabolism; Monobactam biosynthesis; Cysteine and methionine metabolism; Valine, leucine and isoleucine degradation; Valine, leucine and isoleucine biosynthesis; Lysine biosynthesis; Lysine degradation; Arginine and proline metabolism; Carbapenem biosynthesis; Histidine metabolism; Tyrosine metabolism; Phenylalanine metabolism; Chlorocyclohexane and chlorobenzene degradation; Benzoate degradation; Fluorobenzoate degradation; Furfural degradation; Tryptophan metabolism; Phenylalanine, tyrosine and tryptophan biosynthesis; Novobiocin biosynthesis; beta-Alanine metabolism; Taurine and hypotaurine metabolism; Selenocompound metabolism; Cyanoamino acid metabolism; D-Amino acid metabolism; Glutathione metabolism; Starch and sucrose metabolism; Amino sugar and nucleotide sugar metabolism; Streptomycin biosynthesis; Polyketide sugar unit biosynthesis; Acarbose and validamycin biosynthesis; Lipopolysaccharide biosynthesis; O-Antigen nucleotide sugar biosynthesis; Exopolysaccharide biosynthesis; Peptidoglycan biosynthesis; Teichoic acid biosynthesis; Glycerolipid metabolism; Inositol phosphate metabolism; Glycerophospholipid metabolism; alpha-Linolenic acid metabolism; Pyruvate metabolism; Xylene degradation; Toluene degradation; Polycyclic aromatic hydrocarbon degradation; Chloroalkane and chloroalkene degradation; Naphthalene degradation; Aminobenzoate degradation; Glyoxylate and dicarboxylate metabolism; Nitrotoluene degradation; Propanoate metabolism; Styrene degradation; Butanoate metabolism; C5-Branched dibasic acid metabolism; One carbon pool by folate; Methane metabolism; Carbon fixation by Calvin cycle; Other carbon fixation pathways; Thiamine metabolism; Riboflavin metabolism; Vitamin B6 metabolism; Nicotinate and nicotinamide metabolism; Pantothenate and CoA biosynthesis; Biotin metabolism; Lipoic acid metabolism; Folate biosynthesis; Porphyrin metabolism; Terpenoid backbone biosynthesis; Carotenoid biosynthesis; Pinene, camphor and geraniol degradation; Nitrogen metabolism; Sulfur metabolism; Degradation of flavonoids; Biosynthesis of various plant secondary metabolites; Biosynthesis of unsaturated fatty acids
